Exchange and demand reactions in an organism or community that the file does not name
Subsystem of Model Exported from COBRA Toolbox (duartetorreserick/Genome-scale_metabolic_reconstruction), a genome-scale metabolic model of an organism or community that the file does not name. It holds 47 reactions.

Boundary reactions, extracellular space, both ways: stearate; L-histidine; glycine; succinate; L-lysine; L-proline; L-ascorbate; hydrogencarbonate; citrate; L-isoleucine; beta-D-fructofuranose; L-phenylalanine; sulfate; L-valine; pyridoxal 5'-phosphate; (S)-malate; phosphate; linoleate; H2O; L-leucine; L-aspartate; CO2; oxygen; L-serine; L-asparagine; L-tyrosine; L-methionine; nitrate; FAD; S-adenosyl-L-homocysteine; choline; L-glutamate; L-glutamine; palmitate; beta-D-glucopyranose; L-arginine; oxaloacetate; L-threonine; L-cysteine; L-alanine; 5,6,7,8-tetrahydrofolate; L-tryptophan; oleate; H+; sucrose; myo-inositol.
Boundary reactions, cytosol, leaves the system: linamarin.